Nitrogen metabolism in Streptococcus suis (strain SC84)
Subsystem of Path2Models BMID000000140899, a genome-scale metabolic model of Streptococcus suis (strain SC84). It holds 8 reactions and 8 genes.
The model assigns no subsystems; reactions are grouped by the KEGG pathway of their KEGG reaction, so a group may be only a fragment of its pathway. Arrows are two-way because the pipeline did not curate directions.

reaction | equation | compartment | EC | gene rule | PMID
MNXR32767_i: L-Glutamate:ammonia ligase (ADP-forming) | H(+) + L-glutamine zwitterion + ADP + phosphate ⇌ NH4(+) + ATP + L-glutamate | intracellular | 6.3.1.2 | SSUSC84_0150 or MetaCyc_GJFC_187_MONOMER | -
MNXR33333_i: L-Glutamate:NADP+ oxidoreductase (deaminating) | H2O + NADP(+) + L-glutamate ⇌ H(+) + NH4(+) + 2-oxoglutarate + NADPH | intracellular | 1.4.1.13, 1.4.1.2, 1.4.1.3, 1.4.1.4 | SSUSC84_0223 or MetaCyc_GJFC_261_MONOMER | -
MNXR32818_i: L-glutamate:NAD+ oxidoreductase (deaminating) | H2O + NAD(+) + L-glutamate ⇌ H(+) + NADH(2-) + NH4(+) + 2-oxoglutarate | intracellular | 1.4.1.2, 1.4.1.3, 1.4.1.4 | SSUSC84_0223 | -
MNXR31608_i: L-glutamate:NAD+ oxidoreductase (transaminating) | H(+) + NADH(2-) + 2-oxoglutarate + L-glutamine zwitterion ⇌ NAD(+) + 2 L-glutamate | intracellular | 1.4.1.14 | SSUSC84_0223 or SSUSC84_0817 | -
MNXR31609_i: L-Glutamate:NADP+ oxidoreductase (transaminating) | H(+) + 2-oxoglutarate + L-glutamine zwitterion + NADPH ⇌ NADP(+) + 2 L-glutamate | intracellular | 1.4.1.13 | SSUSC84_0223 or SSUSC84_0817 | -
MNXR6370_i: Carbon-dioxide:ammonia ligase (ADP-forming,carbamate-phosphorylating) | 3 H(+) + carbamoyl phosphate(2-) + 2 ADP + phosphate ⇌ CO(2) + NH4(+) + H2O + 2 ATP | intracellular | 6.3.4.16 | SSUSC84_0558 | -
MNXR2856_i: carbonate hydro-lyase (carbon-dioxide-forming) | H(+) + bicarbonate ⇌ CO(2) + H2O | intracellular | 1.6.5.4, 4.2.1.1 | SSUSC84_1842 or MetaCyc_GJFC_1918_MONOMER | -
MNXR5992_i: ATP:carbamate phosphotransferase | ATP + carbamate ⇌ carbamoyl phosphate(2-) + ADP | intracellular | 2.7.2.2, 6.3.4.16 | SSUSC84_0558 | -